One subsystem of AGORA2 Streptococcus pneumoniae GA40410, a genome-scale metabolic model of Streptococcus pneumoniae GA40410, version 2.01: 4 reactions and 4 genes.

- Adenine + 5-Phospho-alpha-D-ribose 1-diphosphate -> AMP + Diphosphate in the cytosol. Adenine Phosphoribosyltransferase (EC 2.4.2.7, 2.4.2.8), encoded by CN43_RS10555. Rhea 16612; KEGG R00190; MetaNetX MNXR95482.
- Guanine + 5-Phospho-alpha-D-ribose 1-diphosphate -> GMP + Diphosphate in the cytosol. Guanine Phosphoribosyltransferase (EC 2.4.2.22, 2.4.2.7, 2.4.2.8), encoded by CN43_RS14145. Rhea 25427; KEGG R01229; MetaNetX MNXR100409.
- Hypoxanthine + 5-Phospho-alpha-D-ribose 1-diphosphate -> IMP + Diphosphate in the cytosol. Hypoxanthine Phosphoribosyltransferase (Hypoxanthine) (EC 2.4.2.8), encoded by CN43_RS14145. Rhea 17976; KEGG R01132; MetaNetX MNXR100752.
- 5-Phospho-alpha-D-ribose 1-diphosphate + uracil -> Diphosphate + UMP in the cytosol. uracil phosphoribosyltransferase (EC 2.4.2.9), encoded by (CN43_RS09230 or CN43_RS06805) and CN43_RS09230. KEGG R00966; MetaNetX MNXR105142.

Genes: CN43_RS10555, CN43_RS14145, CN43_RS09230, CN43_RS06805

Subsystem: Nucleotide salvage pathway